One subsystem of Path2Models BMID000000141029, a genome-scale metabolic model of Burkholderia pseudomallei (strain 1710b): 35 reactions and 108 genes.
The model assigns no subsystems; reactions are grouped by the KEGG pathway of their KEGG reaction, so a group may be only a fragment of its pathway. Arrows are two-way because the pipeline did not curate directions.

1. isocitrate hydro-lyase (cis-aconitate-forming), EC 4.2.1.3
   H2O + cis-aconitate(3-) <-> isocitrate(3-)  (intracellular)
   Genes: BURPS1710b_A0800 or BURPS1710b_A1738
   KEGG R01900

2. isocitrate glyoxylate-lyase (succinate-forming), EC 4.1.3.1
   isocitrate(3-) <-> succinate(2-) + glyoxylate  (intracellular)
   Genes: BURPS1710b_2613
   KEGG R00479

3. acetyl-CoA:glyoxylate C-acetyltransferase (thioester-hydrolysing, carboxymethyl-forming), EC 2.3.3.9, 4.1.3.2
   H2O + acetyl-CoA(4-) + glyoxylate <-> H(+) + CoA + (S)-malate  (intracellular)
   Genes: BURPS1710b_2617 or MetaCyc_GBYB_2617_MONOMER
   KEGG R00472

4. (S)-malate:NAD+ oxidoreductase, EC 1.1.1.299, 1.1.1.37, 1.1.1.38
   H(+) + NADH(2-) + oxaloacetate <-> NAD(+) + (S)-malate  (intracellular)
   Genes: BURPS1710b_A0795 or MetaCyc_GBYB_4593_MONOMER
   KEGG R00342

5. D-Glycerate:NAD+ 2-oxidoreductase, EC 1.1.1.26, 1.1.1.29, 1.1.1.79, 1.1.1.81
   H(+) + NADH(2-) + 3-hydroxypyruvate <-> D-glycerate + NAD(+)  (intracellular)
   Genes: BURPS1710b_0544 or BURPS1710b_2926
   KEGG R01388

6. ATP:(R)-glycerate 3-phosphotransferase, EC 2.7.1.31
   H(+) + 3-phospho-D-glycerate + ADP <-> D-glycerate + ATP  (intracellular)
   Genes: BURPS1710b_2484 or BURPS1710b_A1637 or MetaCyc_GBYB_5435_MONOMER or MetaCyc_GBYB_2484_MONOMER
   KEGG R01514

7. D-Glycerate:NADP+ 2-oxidoreductase, EC 1.1.1.79, 1.1.1.81, 1.1.1.92
   H(+) + 3-hydroxypyruvate + NADPH <-> D-glycerate + NADP(+)  (intracellular)
   Genes: BURPS1710b_0544 or BURPS1710b_2926
   KEGG R01392

8. (R)-Glycerate:NAD+ oxidoreductase, EC 1.1.1.-, 1.1.1.60
   H(+) + NADH(2-) + 2-hydroxy-3-oxopropanoate <-> D-glycerate + NAD(+)  (intracellular)
   Genes: BURPS1710b_2426 or MetaCyc_GBYB_5195_MONOMER
   KEGG R01745

9. (R)-Glycerate:NADP+ oxidoreductase, EC 1.1.1.60
   H(+) + 2-hydroxy-3-oxopropanoate + NADPH <-> D-glycerate + NADP(+)  (intracellular)
   Genes: BURPS1710b_2426 or MetaCyc_GBYB_5195_MONOMER or MetaCyc_GBYB_2426_MONOMER
   KEGG R01747

10. glycolate:NADP+ oxidoreductase, EC 1.1.1.26, 1.1.1.79
   H(+) + NADPH + glyoxylate <-> glycolate + NADP(+)  (intracellular)
   Genes: BURPS1710b_0544 or BURPS1710b_2926 or BURPS1710b_3342 or BURPS1710b_3343 or BURPS1710b_3345
   KEGG R00465

11. Glycolate:oxygen 2-oxidoreductase, EC 1.1.3.-, 1.1.3.15
   hydrogen peroxide + glyoxylate <-> glycolate + dioxygen  (intracellular)
   Genes: BURPS1710b_3342 or BURPS1710b_3343 or BURPS1710b_3345 or BURPS1710b_0544 or BURPS1710b_2926
   KEGG R00475

12. Glycolate:NAD+ oxidoreductase, EC 1.1.1.26, 1.1.1.29, 1.1.1.79
   H(+) + NADH(2-) + glyoxylate <-> glycolate + NAD(+)  (intracellular)
   Genes: BURPS1710b_2926 or BURPS1710b_0544 or BURPS1710b_3342 or BURPS1710b_3343 or BURPS1710b_3345 or MetaCyc_GBYB_2926_MONOMER
   KEGG R00717

13. 2-Phosphoglycolate phosphohydrolase, EC 3.1.3.18
   H2O + 2-phosphonatoglycolate(3-) <-> glycolate + phosphate  (intracellular)
   Genes: BURPS1710b_2916 or BURPS1710b_3004 or BURPS1710b_3574 or MetaCyc_GBYB_896_MONOMER or MetaCyc_GBYB_2916_MONOMER or MetaCyc_GBYB_3004_MONOMER or MetaCyc_GBYB_3574_MONOMER
   KEGG R01334

14. glycolate:acceptor 2-oxidoreductase, EC 1.1.99.14
   AH2 + glyoxylate <-> glycolate + an oxidized electron acceptor  (intracellular)
   Genes: BURPS1710b_0544 or BURPS1710b_2926 or BURPS1710b_3342 or BURPS1710b_3343 or BURPS1710b_3345 or MetaCyc_GBYB_3345_MONOMER
   KEGG R00476

15. Formate:NAD+ oxidoreductase, EC 1.2.1.2
   formate + NAD(+) <-> NADH(2-) + CO(2)  (intracellular)
   Genes: BURPS1710b_3010 or BURPS1710b_3011 or BURPS1710b_3012 or BURPS1710b_3013 or BURPS1710b_A0728 or BURPS1710b_A0729 or BURPS1710b_A0730 or BURPS1710b_A0732 or MetaCyc_GBYB_6377_MONOMER or MetaCyc_GBYB_4526_MONOMER or MetaCyc_GBYB_4527_MONOMER or MetaCyc_GBYB_4529_MONOMER or MetaCyc_GBYB_4530_MONOMER or MetaCyc_GBYB_3010_MONOMER or MetaCyc_GBYB_3011_MONOMER or MetaCyc_GBYB_3012_MONOMER or MetaCyc_GBYB_3013_MONOMER
   KEGG R00519

16. Oxalate carboxy-lyase, EC 4.1.1.2
   H(+) + oxalate(2-) <-> CO(2) + formate  (intracellular)
   Genes: BURPS1710b_A2575 or MetaCyc_GBYB_6373_MONOMER
   KEGG R00522

17. glyoxylate carboxy-lyase (dimerizing; tartronate-semialdehyde-forming), EC 4.1.1.47
   H(+) + 2 glyoxylate <-> CO(2) + 2-hydroxy-3-oxopropanoate  (intracellular)
   Genes: BURPS1710b_2424 or MetaCyc_GBYB_2424_MONOMER
   KEGG R00013

18. hydroxypyruvate aldose-ketose-isomerase, EC 5.3.1.22
   3-hydroxypyruvate <-> 2-hydroxy-3-oxopropanoate  (intracellular)
   Genes: BURPS1710b_2425 or BURPS1710b_A0442 or MetaCyc_GBYB_4241_MONOMER or MetaCyc_GBYB_2425_MONOMER
   KEGG R01394

19. glycine synthase, EC 1.4.4.2, 1.8.1.4, 2.1.2.10
   glycine + (6S)-5,6,7,8-tetrahydrofolate + NAD(+) <-> NADH(2-) + CO(2) + NH4(+) + (6R)-5,10-methylenetetrahydrofolate  (intracellular)
   Genes: BURPS1710b_0128 or BURPS1710b_0127 or MetaCyc_GBYB_2743_MONOMER
   KEGG R01221

20. 5,10-Methylenetetrahydrofolate:glycine hydroxymethyltransferase, EC 2.1.2.1
   (6R)-5,10-methylenetetrahydrofolate + H2O + glycine <-> L-serine + (6S)-5,6,7,8-tetrahydrofolate  (intracellular)
   Genes: BURPS1710b_3250 or BURPS1710b_A2106 or BURPS1710b_0127 or MetaCyc_GBYB_5905_MONOMER or MetaCyc_GBYB_3250_MONOMER
   KEGG R00945

21. L-Serine:glyoxylate aminotransferase, EC 2.6.1.45
   L-serine + glyoxylate <-> glycine + 3-hydroxypyruvate  (intracellular)
   Genes: BURPS1710b_3250 or BURPS1710b_A2106
   KEGG R00588

22. 10-Formyltetrahydrofolate amidohydrolase, EC 3.5.1.10
   H2O + 10-formyltetrahydrofolate(2-) <-> H(+) + formate + (6S)-5,6,7,8-tetrahydrofolate  (intracellular)
   Genes: BURPS1710b_0777 or BURPS1710b_A2119 or MetaCyc_GBYB_5917_MONOMER or MetaCyc_GBYB_777_MONOMER
   KEGG R00944

23. N-Formyl-L-glutamate amidohydrolase, EC 3.5.1.68
   formate + L-glutamate <-> N-formyl-L-glutamate(2-) + H2O  (intracellular)
   Genes: BURPS1710b_2790 or BURPS1710b_A1827 or MetaCyc_GBYB_5625_MONOMER or MetaCyc_GBYB_2790_MONOMER
   KEGG R00525

24. N-Formyl-L-kynurenine amidohydrolase, EC 3.5.1.9
   H(+) + L-kynurenine zwitterion + formate <-> N-formyl-L-kynurenine zwitterion + H2O  (intracellular)
   Genes: BURPS1710b_1055
   KEGG R01959

25. meso-tartrate:NAD+ oxidoreductase, EC 1.1.1.93, 1.3.1.7
   H(+) + NADH(2-) + 2-hydroxy-3-oxosuccinate(2-) <-> (2R,3S)-tartrate + NAD(+)  (intracellular)
   Genes: BURPS1710b_A1518 or MetaCyc_GBYB_5316_MONOMER
   KEGG R02544, R02545

26. R06180, EC 1.1.1.93
   H(+) + NADH(2-) + 2-hydroxy-3-oxosuccinate(2-) <-> NAD(+) + L-tartrate  (intracellular)
   Genes: BURPS1710b_A1518 or MetaCyc_GBYB_5316_MONOMER
   KEGG R06180

27. L-Glutamate:ammonia ligase (ADP-forming), EC 6.3.1.2
   H(+) + L-glutamine zwitterion + ADP + phosphate <-> NH4(+) + ATP + L-glutamate  (intracellular)
   Genes: BURPS1710b_2770 or BURPS1710b_2788 or BURPS1710b_A2022 or BURPS1710b_A2189 or MetaCyc_GBYB_5820_MONOMER or MetaCyc_GBYB_2770_MONOMER or MetaCyc_GBYB_2788_MONOMER
   KEGG R00253

28. hydrogen-peroxide:hydrogen-peroxide oxidoreductase, EC 1.11.1.21, 1.11.1.6
   2 H2O + dioxygen <-> 2 hydrogen peroxide  (intracellular)
   Genes: BURPS1710b_0295 or BURPS1710b_A1340 or BURPS1710b_A2604 or MetaCyc_GBYB_5138_MONOMER or MetaCyc_GBYB_5146_MONOMER or MetaCyc_GBYB_6402_MONOMER or MetaCyc_GBYB_295_MONOMER or MetaCyc_GBYB_3366_MONOMER
   KEGG R00009

29. D-Ribulose 1,5-bisphosphate oxygenase, EC 4.1.1.-, 4.1.1.39
   2 H(+) + 3-phospho-D-glycerate + 2-phosphonatoglycolate(3-) <-> D-ribulose 1,5-bisphosphate(4-) + dioxygen  (intracellular)
   Genes: BURPS1710b_0053 or BURPS1710b_A0848
   KEGG R03140

30. (R)-3-Hydroxybutanoyl-CoA:NADP+ oxidoreductase, EC 1.1.1.36
   H(+) + acetoacetyl-CoA(4-) + NADPH <-> (R)-3-hydroxybutanoyl-CoA(4-) + NADP(+)  (intracellular)
   Genes: BURPS1710b_2329 or BURPS1710b_A1014
   KEGG R01977

31. (3R)-3-Hydroxybutanoyl-CoA hydro-lyase, EC 1.1.1.36, 4.2.1.55
   H2O + crotonoyl-CoA(4-) <-> (R)-3-hydroxybutanoyl-CoA(4-)  (intracellular)
   Genes: MetaCyc_GBYB_3563_MONOMER
   KEGG R03027

32. 4-hydroxy-2-oxoglutarate glyoxylate-lyase (pyruvate-forming), EC 4.1.1.3, 4.1.2.14, 4.1.3.16
   pyruvate + glyoxylate <-> 4-hydroxy-2-oxoglutarate(2-)  (intracellular)
   Genes: BURPS1710b_3441 or MetaCyc_GBYB_3441_MONOMER
   KEGG R00470

33. citrate hydro-lyase (cis-aconitate-forming), EC 4.2.1.3, 4.2.1.4
   H2O + cis-aconitate(3-) <-> citrate  (intracellular)
   Genes: BURPS1710b_A0800 or BURPS1710b_A1738 or MetaCyc_GBYB_4598_MONOMER or MetaCyc_GBYB_5536_MONOMER
   KEGG R01325

34. acetyl-CoA:oxaloacetate C-acetyltransferase (thioester-hydrolysing), EC 2.3.3.1, 2.3.3.3, 4.1.3.7
   H2O + acetyl-CoA(4-) + oxaloacetate <-> H(+) + CoA + citrate  (intracellular)
   Genes: BURPS1710b_1097 or BURPS1710b_A0788 or BURPS1710b_A0703 or BURPS1710b_A0797 or BURPS1710b_A1261 or BURPS1710b_A1273 or MetaCyc_GBYB_1097_MONOMER or MetaCyc_GBYB_4586_MONOMER
   KEGG R00351

35. Acetyl-CoA:acetyl-CoA C-acetyltransferase, EC 2.3.1.16, 2.3.1.9
   CoA + acetoacetyl-CoA(4-) <-> 2 acetyl-CoA(4-)  (intracellular)
   Genes: BURPS1710b_0286 or BURPS1710b_0579 or BURPS1710b_2325 or BURPS1710b_2330 or BURPS1710b_2453
   KEGG R00238

Genes: BURPS1710b_A0800, BURPS1710b_A1738, MetaCyc_GBYB_4598_MONOMER, MetaCyc_GBYB_5536_MONOMER, BURPS1710b_1097, BURPS1710b_A0788, BURPS1710b_A0703, BURPS1710b_A0797, BURPS1710b_A1261, BURPS1710b_A1273, MetaCyc_GBYB_1097_MONOMER, MetaCyc_GBYB_4586_MONOMER, BURPS1710b_A0795, MetaCyc_GBYB_4593_MONOMER, BURPS1710b_0286, BURPS1710b_0579, BURPS1710b_2325, BURPS1710b_2330, BURPS1710b_2453, BURPS1710b_2770, BURPS1710b_2788, BURPS1710b_A2022, BURPS1710b_A2189, MetaCyc_GBYB_5820_MONOMER, MetaCyc_GBYB_2770_MONOMER, MetaCyc_GBYB_2788_MONOMER, BURPS1710b_2484, BURPS1710b_A1637, MetaCyc_GBYB_5435_MONOMER, MetaCyc_GBYB_2484_MONOMER, BURPS1710b_3250, BURPS1710b_A2106, BURPS1710b_0127, MetaCyc_GBYB_5905_MONOMER, MetaCyc_GBYB_3250_MONOMER, BURPS1710b_0544, BURPS1710b_2926, BURPS1710b_2790, BURPS1710b_A1827, MetaCyc_GBYB_5625_MONOMER, MetaCyc_GBYB_2790_MONOMER, BURPS1710b_1055, BURPS1710b_2617, MetaCyc_GBYB_2617_MONOMER, BURPS1710b_2425, BURPS1710b_A0442, MetaCyc_GBYB_4241_MONOMER, MetaCyc_GBYB_2425_MONOMER, BURPS1710b_3441, MetaCyc_GBYB_3441_MONOMER, BURPS1710b_2613, BURPS1710b_0777, BURPS1710b_A2119, MetaCyc_GBYB_5917_MONOMER, MetaCyc_GBYB_777_MONOMER, BURPS1710b_3342, BURPS1710b_3343, BURPS1710b_3345, MetaCyc_GBYB_2926_MONOMER, BURPS1710b_A2575, MetaCyc_GBYB_6373_MONOMER, BURPS1710b_3010, BURPS1710b_3011, BURPS1710b_3012, BURPS1710b_3013, BURPS1710b_A0728, BURPS1710b_A0729, BURPS1710b_A0730, BURPS1710b_A0732, MetaCyc_GBYB_6377_MONOMER, MetaCyc_GBYB_4526_MONOMER, MetaCyc_GBYB_4527_MONOMER, MetaCyc_GBYB_4529_MONOMER, MetaCyc_GBYB_4530_MONOMER, MetaCyc_GBYB_3010_MONOMER, MetaCyc_GBYB_3011_MONOMER, MetaCyc_GBYB_3012_MONOMER, MetaCyc_GBYB_3013_MONOMER, BURPS1710b_2426, MetaCyc_GBYB_5195_MONOMER, MetaCyc_GBYB_2426_MONOMER, BURPS1710b_2424, MetaCyc_GBYB_2424_MONOMER, BURPS1710b_A1518, MetaCyc_GBYB_5316_MONOMER, BURPS1710b_2916, BURPS1710b_3004, BURPS1710b_3574, MetaCyc_GBYB_896_MONOMER, MetaCyc_GBYB_2916_MONOMER, MetaCyc_GBYB_3004_MONOMER, MetaCyc_GBYB_3574_MONOMER, BURPS1710b_2329, BURPS1710b_A1014, BURPS1710b_0128, MetaCyc_GBYB_2743_MONOMER, BURPS1710b_0295, BURPS1710b_A1340, BURPS1710b_A2604, MetaCyc_GBYB_5138_MONOMER, MetaCyc_GBYB_5146_MONOMER, MetaCyc_GBYB_6402_MONOMER, MetaCyc_GBYB_295_MONOMER, MetaCyc_GBYB_3366_MONOMER, BURPS1710b_0053, BURPS1710b_A0848, MetaCyc_GBYB_3345_MONOMER, MetaCyc_GBYB_3563_MONOMER

Subsystem: Glyoxylate and dicarboxylate metabolism